Path2Models BMID000000141812: Riboflavin metabolism
Organism: Arthromitus sp. (strain SFB-mouse-Japan)
3 reactions and 1 gene.
The model assigns no subsystems; reactions are grouped by the KEGG pathway of their KEGG reaction, so a group may be only a fragment of its pathway. Arrows are two-way because the pipeline did not curate directions.

reaction | equation | compartment | EC | gene rule | PMID
MNXR55426_i: ATP:FMN adenylyltransferase | H(+) + ATP + flavin mononucleotide <-> diphosphate(3-) + FAD | intracellular | 2.7.7.2 | SFBM_0734 | -
MNXR55877_i: ATP:riboflavin 5'-phosphotransferase | H(+) + flavin mononucleotide + ADP <-> riboflavin + ATP | intracellular | 2.7.1.26 | SFBM_0734 | -
MNXR57281_i: CTP:riboflavin 5'-phosphotransferase | H(+) + CDP + flavin mononucleotide <-> riboflavin + CTP(3-) | intracellular | 2.7.1.161 | SFBM_0734 | -